One subsystem of (lab-llav2C)-(iNF517_v2_cobra).seqplus (SystemsBioinformatics/cbmpy-metadraft-templates), a genome-scale metabolic model of an organism or community that the file does not name: 4 reactions and 4 genes.

1. Serine O-acetyltransferase, EC 2.3.1.30
   Acetyl-CoA + L-Serine <=> O-Acetyl-L-serine + CoA  (cytoplasm)
   Genes: LLMG_RS10205

2. Cysteine synthase, EC 2.5.1.47, 2.5.1.65
   Hydrogen sulfide + O-Acetyl-L-serine => L-Cysteine + Acetate + H+  (cytoplasm)
   Genes: LLMG_RS08910 or LLMG_RS02585

3. Cysteine Desulfhydrase, EC 4.4.1.1, 4.4.1.28, 4.4.1.8
   L-Cysteine + H2O => Hydrogen sulfide + Pyruvate + Ammonium  (cytoplasm)
   Genes: LLMG_RS08915

4. Cystathionine b-lyase, EC 4.4.1.8
   L-Cystathionine + H2O => Ammonium + L-Homocysteine + Pyruvate  (cytoplasm)
   Genes: LLMG_RS08915

Genes: LLMG_RS08915, LLMG_RS08910, LLMG_RS02585, LLMG_RS10205

Subsystem: Cysteine Metabolism